One subsystem of P_copri_DSM18205 (cumbof/muODE), a genome-scale metabolic model of an organism or community that the file does not name: 3 reactions and 1 gene.

1. ATP:lipoate adenylyltransferase, EC 6.3.1.20
   ATP + Lipoate -> PPi + Lipoyl-AMP  (cytosol)
   Genes: NZ_GG662010_1_173
   KEGG R07770; MetaNetX MNXR101081

2. rxn07585, EC 6.3.1.20
   Lipoyl-AMP + Apoprotein -> 2 H+ + AMP + Protein N6-(lipoyl)lysine  (cytosol)
   Genes: NZ_GG662010_1_173
   KEGG R07771; MetaNetX MNXR111358

3. ATP:lipoate adenylyltransferase, EC 6.3.1.20
   ATP + (R)-Lipoic acid -> PPi + Lipoyl-AMP  (cytosol)
   Genes: NZ_GG662010_1_173

Subsystem: lipoate biosynthesis and incorporation II